Pyruvate metabolism in Bacteroides ovatus
Subsystem of 1912896.5 (emmamglass/ProbioticsAndWomensHealth), a genome-scale metabolic model of Bacteroides ovatus. It holds 13 reactions and 19 genes.
The model file names no subsystems; reactions are grouped by the subsystem or pathway that their identifiers have in BiGG, VMH, KEGG or MetaCyc, so a group may be only a fragment of its pathway.
Gene identifiers with a prefix, such as boa:Bovatus_00518, appear to be sequence matches in KEGG and can belong to other species.

- (R)-S-Lactoylglutathione + H2O <=> GSH + D-Lactate + H+ in the cytosol. Glyoxalase Ii (EC 3.1.2.6), encoded by boa:Bovatus_00518 or mhw:ACT01_00525 or pvr:PverR02_11565 or sht:KO02_11535.
- (R)-S-Lactoylglutathione <=> GSH + 2-Oxopropanal in the cytosol. (R)-S-Lactoylglutathione methylglyoxal-lyase (isomerizing) (EC 4.4.1.5), encoded by bun:Bun01g_19980 or halu:HUG12_11405 or bxy:BXY_45800.
- NAD + D-Lactate <=> NADH + Pyruvate + H+ in the cytosol. D-Lactate Dehydrogenase (EC 1.1.1.28), encoded by boa:Bovatus_01659.
- NTP + Pyruvate <=> NDP + Phosphoenolpyruvate + H+ in the cytosol. NTP:pyruvate O2-phosphotransferase (EC 2.7.1.40), encoded by bxy:BXY_20210 or mlp:MLM_2537.
- CoA + Pyruvate <=> Acetyl-CoA + Formate in the cytosol. Pyruvate Formate Lyase (EC 2.3.1.54), encoded by boa:Bovatus_04977.
- CoA + Acetyl adenylate <=> AMP + Acetyl-CoA + H+ in the cytosol. Acetyl Adenylate:Coa Acetyltransferase (EC 6.2.1.1), encoded by rch:RUM_09930 or boa:Bovatus_03870.
- H2O + Acetyl-CoA => CoA + Acetate + H+ in the cytosol. Acetyl-CoA hydrolase (EC 3.1.2.1), encoded by aex:Astex_0115.
- ATP + Acetate => Acetyl adenylate + PPi in the cytosol. ATP:acetate adenylyltransferase (EC 6.2.1.1), encoded by rch:RUM_09930 or boa:Bovatus_03870.
- Ferricytochrome b1 + H2O + Pyruvate <=> Ferrocytochrome b1 + CO2 + Acetate + 2 H+ in the cytosol. Pyruvate:Ubiquinone Oxidoreductase (EC 1.2.5.1), encoded by boa:Bovatus_01882.
- NADP + L-Malate <=> NADPH + CO2 + Pyruvate in the cytosol. Malate Dehydrogenase (Oxaloacetate Decarboxylating) (Nadp+) (EC 1.1.1.40), encoded by boa:Bovatus_02022.
- ATP + Phosphate + Pyruvate => PPi + AMP + Phosphoenolpyruvate + 2 H+ in the cytosol. Ppdk (EC 2.7.9.1), encoded by boa:Bovatus_01065.
- H2O + ATP + Pyruvate => Phosphate + AMP + Phosphoenolpyruvate + 3 H+ in the cytosol. ATP:pyruvate, water phosphotransferase (EC 2.7.9.2), encoded by tmt:Tmath_0195.
- Oxaloacetate + H+ => CO2 + Pyruvate in the cytosol. Oxaloacetate Carboxy-Lyase (Pyruvate-Forming) (EC 1.1.1.38, 1.1.1.40, 4.1.1.112), encoded by bxy:BXY_47030.